Tyrosine, Tryptophan, and Phenylalanine Metabolism in an organism or community that the file does not name
Subsystem of GCF_900114575.1 (pascalaldo/bigg_models_data), a genome-scale metabolic model of an organism or community that the file does not name. It holds 19 reactions and 24 genes.
The model file names no subsystems; reactions are grouped by the subsystem or pathway that their identifiers have in BiGG, VMH, KEGG or MetaCyc, so a group may be only a fragment of its pathway.

- D-Erythrose 4-phosphate + H2O + Phosphoenolpyruvate => 2-Dehydro-3-deoxy-D-arabino-heptonate 7-phosphate + Phosphate in the cytosol. 3-deoxy-D-arabino-heptulosonate 7-phosphate synthetase (EC 2.5.1.54), encoded by CLOINNGCF_900114575_11190 or CLOINNGCF_900114575_17725.
- 2-Dehydro-3-deoxy-D-arabino-heptonate 7-phosphate => 3-Dehydroquinate + Phosphate in the cytosol. 3-dehydroquinate synthase (EC 4.2.3.4), encoded by CLOINNGCF_900114575_17735.
- 3-Dehydroquinate => 3-Dehydroshikimate + H2O in the cytosol. 3-dehydroquinate dehydratase, irreversible (EC 4.2.1.10), encoded by CLOINNGCF_900114575_11235 or CLOINNGCF_900114575_15770 or CLOINNGCF_900114575_16420.
- 3-Dehydroshikimate + H+ + NADPH <=> NADP+ + Shikimate in the cytosol. Shikimate dehydrogenase (EC 1.1.1.25, 1.1.1.282), encoded by CLOINNGCF_900114575_11195 or CLOINNGCF_900114575_11210.
- ATP + Shikimate => ADP + H+ + Shikimate 5-phosphate in the cytosol. Shikimate kinase (EC 2.7.1.71), no gene assigned.
- Phosphoenolpyruvate + Shikimate 5-phosphate <=> 5-O-(1-Carboxyvinyl)-3-phosphoshikimate + Phosphate in the cytosol. 3-phosphoshikimate 1-carboxyvinyltransferase (EC 2.5.1.19), encoded by CLOINNGCF_900114575_17720.
- 5-O-(1-Carboxyvinyl)-3-phosphoshikimate => Chorismate + Phosphate in the cytosol. Chorismate synthase (EC 4.2.3.5), encoded by CLOINNGCF_900114575_17730.
- Chorismate + L-Glutamine => Anthranilate + L-Glutamate + H+ + Pyruvate in the cytosol. Anthranilate synthase (EC 4.1.3.27), encoded by CLOINNGCF_900114575_03415 or (CLOINNGCF_900114575_03415 and CLOINNGCF_900114575_03420).
- Anthranilate + 5-Phospho-alpha-D-ribose 1-diphosphate => Diphosphate + N-(5-Phospho-D-ribosyl)anthranilate in the cytosol. Anthranilate phosphoribosyltransferase (EC 2.4.2.18), encoded by CLOINNGCF_900114575_03410 or CLOINNGCF_900114575_03415.
- N-(5-Phospho-D-ribosyl)anthranilate => 1-(2-Carboxyphenylamino)-1-deoxy-D-ribulose 5-phosphate in the cytosol. Phosphoribosylanthranilate isomerase (irreversible) (EC 5.3.1.24), encoded by CLOINNGCF_900114575_03400.
- 1-(2-Carboxyphenylamino)-1-deoxy-D-ribulose 5-phosphate + H+ => C'-(3-Indolyl)-glycerol 3-phosphate + CO2 + H2O in the cytosol. Indole-3-glycerol-phosphate synthase (EC 4.1.1.48), encoded by CLOINNGCF_900114575_03405.
- C'-(3-Indolyl)-glycerol 3-phosphate + L-Serine => Glyceraldehyde 3-phosphate + H2O + L-Tryptophan in the cytosol. Tryptophan synthase (indoleglycerol phosphate) (EC 4.2.1.20), encoded by CLOINNGCF_900114575_03395 or (CLOINNGCF_900114575_03390 and CLOINNGCF_900114575_03395).
- C'-(3-Indolyl)-glycerol 3-phosphate => Glyceraldehyde 3-phosphate + Indole in the cytosol. Tryptophan synthase (indoleglycerol phosphate) (EC 4.1.2.8, 4.2.1.20), encoded by CLOINNGCF_900114575_03390 or CLOINNGCF_900114575_03395.
- Indole + L-Serine => H2O + L-Tryptophan in the cytosol. Tryptophan synthase (indole) (EC 4.2.1.122, 4.2.1.20), encoded by CLOINNGCF_900114575_03395.
- 2-Oxoglutarate + L-Phenylalanine <=> L-Glutamate + Phenylpyruvate in the cytosol. Phenylalanine transaminase (EC 2.6.1.1, 2.6.1.5, 2.6.1.57, 2.6.1.9), encoded by CLOINNGCF_900114575_08845 or CLOINNGCF_900114575_09680 or CLOINNGCF_900114575_10280 or CLOINNGCF_900114575_10290.
- 2-Oxoglutarate + L-Tyrosine <=> 3-(4-Hydroxyphenyl)pyruvate + L-Glutamate in the cytosol. Tyrosine transaminase (EC 2.6.1.1, 2.6.1.5, 2.6.1.57, 2.6.1.9), encoded by CLOINNGCF_900114575_08845 or CLOINNGCF_900114575_09680 or CLOINNGCF_900114575_10280 or CLOINNGCF_900114575_10290.
- Chorismate => Prephenate in the cytosol. Chorismate mutase (EC 5.4.99.5), encoded by CLOINNGCF_900114575_04465 or CLOINNGCF_900114575_11190 or CLOINNGCF_900114575_17740.
- NAD+ + Prephenate => 3-(4-Hydroxyphenyl)pyruvate + CO2 + NADH in the cytosol. Prephenate dehydrogenase (EC 1.3.1.12), encoded by CLOINNGCF_900114575_17715.
- H+ + Prephenate => CO2 + H2O + Phenylpyruvate in the cytosol. Prephenate dehydratase (EC 4.2.1.51, 4.2.1.91), encoded by CLOINNGCF_900114575_17740.